AGORA2 Klebsiella pneumoniae subsp pneumoniae KPNIH18: Purine catabolism
Organism: Klebsiella pneumoniae subsp pneumoniae KPNIH18
15 reactions and 22 genes.
Reactions are grouped by the subsystem they have in other AGORA2 strains.

- 5-amino-1-(5-phospho-D-ribosyl)imidazole-4-carboxylate + H+ -> 5-amino-1-(5-phospho-D-ribosyl)imidazole + CO2 in the cytoplasm. 5aizc decarboxylase (EC 4.1.1.21), encoded by (KPNIH18_RS22700 and KPNIH18_RS22695) or KPNIH18_RS22695 or KPNIH18_RS22700.
- 5-Hydroxyisourate + H2O <-> 5-Hydroxy-2-oxo-4-ureido-2,5-dihydro-1H-imidazole-5-carboxylate + H+ in the cytoplasm. 5-Hydroxyisourate amidohydrolase, encoded by WP_004152268.1 or WP_002898996.1 or KPNIH18_RS11475.
- Adenosine + H2O + H+ -> Inosine + Ammonium in the cytoplasm. Adenosine Deaminase (EC 3.5.4.4), encoded by WP_004151209.1 or KPNIH18_RS13535.
- Inosine + phosphate <-> Hypoxanthine + alpha-D-Ribose 1-phosphate in the cytoplasm. Purine-Nucleoside Phosphorylase (Inosine) (EC 2.4.2.1, 2.4.2.15), encoded by KPNIH18_RS21015 or WP_002887789.1.
- Deoxyinosine + phosphate <-> 2-Deoxy-D-ribose 1-phosphate + Hypoxanthine in the cytoplasm. Purine-Nucleoside Phosphorylase (Deoxyinosine) (EC 2.4.2.1, 2.4.2.4), encoded by KPNIH18_RS21015 or WP_002887789.1.
- 2-deoxyadenosine + phosphate <-> 2-Deoxy-D-ribose 1-phosphate + Adenine in the cytoplasm. Purine-Nucleoside Phosphorylase (Deoxyadenosine) (EC 2.4.2.1), encoded by KPNIH18_RS21015 or WP_002887789.1.
- Deoxyguanosine + phosphate <-> 2-Deoxy-D-ribose 1-phosphate + Guanine in the cytoplasm. Purine-Nucleoside Phosphorylase (Deoxyguanosine) (EC 2.4.2.1, 2.4.2.4), encoded by KPNIH18_RS21015 or WP_002887789.1.
- Guanine + H2O + H+ -> Ammonium + Xanthine in the cytoplasm. Guanine Deaminase (EC 3.5.4.3), encoded by WP_002905525.1 or KPNIH18_RS08085 or WP_004151209.1 or KPNIH18_RS13535.
- Diphosphate + Xanthosine 5-phosphate <-> 5-Phospho-alpha-D-ribose 1-diphosphate + Xanthine in the cytoplasm. Xanthine phosphoribosyltransferase, reversible (EC 2.4.2.22, 2.4.2.8), encoded by KPNIH18_RS09150 or KPNIH18_RS06555 or WP_002889733.1.
- Guanosine + phosphate <-> Guanine + alpha-D-Ribose 1-phosphate in the cytoplasm. Purine-Nucleoside Phosphorylase (Guanosine) (EC 2.4.2.1, 2.4.2.15), encoded by KPNIH18_RS21015 or WP_002887789.1.
- Nebularine + phosphate <-> Purine + alpha-D-Ribose 1-phosphate in the cytoplasm. Purine nucleoside:orthophosphate ribosyltransferase, encoded by WP_002887789.1.
- Adenosine + H2O -> Adenine + D-ribose in the cytoplasm. adenosine hydrolase (EC 3.2.2.8), encoded by KPNIH18_RS21215 or KPNIH18_RS13770 or WP_004151492.1 or KPNIH18_RS19565.
- Allantoin + H2O -> allantoate + H+ in the cytoplasm. allantoinase (EC 3.5.2.5), encoded by WP_002905520.1.
- allantoate + H2O <-> (-)-Ureidoglycolate + Urea in the cytoplasm. Allantoate amidinohydrolase (EC 3.5.3.4), encoded by WP_004151698.1.
- H2O + IMP -> Inosine + phosphate in the cytoplasm. 5-Nucleotidase (IMP) (EC 3.1.3.5, 3.1.3.99), encoded by KPNIH18_RS10145 or KPNIH18_RS22615.